A KEGG organism pathway
Organism: Actinomyces sp. oral taxon 897 (Prokaryotes > Bacteria > Actinomycetota > Actinomyces)
The steps and any description are KEGG's general ones. This genome's genes are matched to them by orthology.

## Reaction sequence 1
Step 1: 5-Phospho-alpha-D-ribose 1-diphosphate <=> 1-(5-Phospho-D-ribosyl)-ATP. 1-(5-Phospho-D-ribosyl)-ATP + Diphosphate <=> ATP + 5-Phospho-alpha-D-ribose 1-diphosphate (R01071, EC 2.4.2.17). Catalysed by ATP phosphoribosyltransferase: C3V41_03135.
Step 2: 1-(5-Phospho-D-ribosyl)-ATP => Phosphoribosyl-AMP. 1-(5-Phospho-D-ribosyl)-ATP + H2O <=> Phosphoribosyl-AMP + Diphosphate (R04035, EC 3.6.1.31). Catalysed by phosphoribosyl-ATP pyrophosphohydrolase: C3V41_03130.
Step 3: Phosphoribosyl-AMP => 5-(5-Phospho-D-ribosylaminoformimino)-1-(5-phosphoribosyl)-imidazole-4-carboxamide. Phosphoribosyl-AMP + H2O <=> 5-(5-Phospho-D-ribosylaminoformimino)-1-(5-phosphoribosyl)-imidazole-4-carboxamide (R04037, EC 3.5.4.19). Catalysed by phosphoribosyl-AMP cyclohydrolase: C3V41_03810.
Step 4: 5-(5-Phospho-D-ribosylaminoformimino)-1-(5-phosphoribosyl)-imidazole-4-carboxamide <=> N-(5'-Phospho-D-1'-ribulosylformimino)-5-amino-1-(5''-phospho-D-ribosyl)-4-imidazolecarboxamide (R04640, EC 5.3.1.16). Catalysed by phosphoribosyl isomerase A: C3V41_02165.
Step 5: N-(5'-Phospho-D-1'-ribulosylformimino)-5-amino-1-(5''-phospho-D-ribosyl)-4-imidazolecarboxamide => D-erythro-1-(Imidazol-4-yl)glycerol 3-phosphate. N-(5'-Phospho-D-1'-ribulosylformimino)-5-amino-1-(5''-phospho-D-ribosyl)-4-imidazolecarboxamide + L-Glutamine <=> D-erythro-1-(Imidazol-4-yl)glycerol 3-phosphate + 1-(5'-Phosphoribosyl)-5-amino-4-imidazolecarboxamide + L-Glutamate (R04558, EC 4.3.2.10). Catalysed by imidazole glycerol-phosphate synthase subunit HisF: C3V41_03815; imidazole glycerol-phosphate synthase subunit HisH: C3V41_02160.
Step 6: D-erythro-1-(Imidazol-4-yl)glycerol 3-phosphate => 3-(Imidazol-4-yl)-2-oxopropyl phosphate. D-erythro-1-(Imidazol-4-yl)glycerol 3-phosphate <=> 3-(Imidazol-4-yl)-2-oxopropyl phosphate + H2O (R03457, EC 4.2.1.19). Catalysed by imidazoleglycerol-phosphate dehydratase: C3V41_02145.
Step 7: 3-(Imidazol-4-yl)-2-oxopropyl phosphate <=> L-Histidinol phosphate. L-Histidinol phosphate + 2-Oxoglutarate <=> 3-(Imidazol-4-yl)-2-oxopropyl phosphate + L-Glutamate (R03243, EC 2.6.1.9). Catalysed by histidinol-phosphate aminotransferase: hisC (C3V41_09105), C3V41_02140.
Step 8: L-Histidinol phosphate => L-Histidinol. L-Histidinol phosphate + H2O <=> L-Histidinol + Orthophosphate (R03013, EC 3.1.3.15). Catalysed by histidinol-phosphatase: C3V41_05280.
Step 9: L-Histidinol => L-Histidinal. L-Histidinol + NAD+ <=> L-Histidinal + NADH + H+ (R03012, EC 1.1.1.23). Catalysed by histidinol dehydrogenase: hisD (C3V41_02035).
Step 10: L-Histidinal => L-Histidine. L-Histidinal + H2O + NAD+ <=> L-Histidine + NADH + H+ (R01163, EC 1.1.1.23). Catalysed by histidinol dehydrogenase: hisD.

This pathway is Histidine metabolism - Actinomyces sp. oral taxon 897.
KEGG pathway acto00340
Class: Metabolism > Amino acid metabolism

## Modules complete in this genome
* Histidine biosynthesis, PRPP => histidine (M00026)
